778_or_mb1_mdr_rdr_dp_mb2_lib_bz_fix (JorgeAEP/JorgeEspejel_MasterThesis): Riboflavin metabolism
Organism: an organism or community that the file does not name
3 reactions and 3 genes.
The model file names no subsystems; reactions are grouped by the subsystem or pathway that their identifiers have in BiGG, VMH, KEGG or MetaCyc, so a group may be only a fragment of its pathway.

1. Acid phosphatase (FMN) (ACP1_FMN), EC 3.1.3.102, 3.1.3.2
   FMN + H2O -> Phosphate + Riboflavin  (cytosol)
   Genes: CMBLPF_04016
   Rhea 35587, 35588; KEGG R00548; MetaNetX MNXR95393

2. GTP cyclohydrolase II (GTPCII)
   GTP + 3 H2O -> 2 5 Diamino 6 hydroxy 4 5 phosphoribosylamino pyrimidine + Formate + 2 H+ + Diphosphate  (cytosol)
   Genes: CMBLPF_01048
   MetaNetX MNXR100454

3. Diaminohydroxyphosphoribosylaminopyrimidine deaminase (DHPPDA)
   2 5 Diamino 6 hydroxy 4 5 phosphoribosylamino pyrimidine + H2O + H+ -> 5-Amino-6-(5'-phosphoribosylamino)uracil + Ammonium  (cytosol)
   Genes: CMBLPF_01734
   MetaNetX MNXR97430